One subsystem of Reduced_model_CF_ZeLa_P8_Bio146 (LewisLabUCSD/iCHO3K), a genome-scale metabolic model of an organism or community that the file does not name: 5 reactions and 9 genes.

- h2o + hyaluronan -> d-glucuronate + hyaluronan degradation product 1 in the lysosome. beta-glucuronidase, lysosomal, encoded by Gusb or Hyal3.
- h2o + hyaluronan degradation product 1 -> n-acetyl-d-glucosamine + hyaluronan biosynthesis, precursor 1 in the lysosome. beta-N-acetylhexosaminidase, lysosomal, encoded by Hexa or (Hexa and LOC100756663 and LOC100756951 and LOC100766960).
- 2 h2o + hyaluronan biosynthesis, precursor 1 -> n-acetyl-d-glucosamine + d-glucuronate in the lysosome. beta-glucuronidase, lysosomal, encoded by Gusb.
- udp-d-glucuronate [cytosol] + udp-n-acetyl-d-glucosamine [cytosol] -> 2 H+ [cytosol] + 2 udp c9h11n2o12p2 [cytosol] + hyaluronan biosynthesis, precursor 1 [extracellular space]. hyaluronan synthase, encoded by Has2 or Has3 or LOC113833756.
- udp-d-glucuronate [cytosol] + udp-n-acetyl-d-glucosamine [cytosol] + hyaluronan biosynthesis, precursor 1 [extracellular space] -> 2 H+ [cytosol] + 2 udp c9h11n2o12p2 [cytosol] + hyaluronan [extracellular space]. hyaluronan synthase, encoded by Has2 or Has3 or LOC113833756.

Subsystem: HYALURONAN METABOLISM